One subsystem of KBase model GCF_000021385.1, a genome-scale metabolic model of Nitratidesulfovibrio vulgaris str. 'Miyazaki F': 11 reactions and 7 genes.
The model file names no subsystems; reactions are grouped by the subsystem or pathway that their identifiers have in BiGG, VMH, KEGG or MetaCyc, so a group may be only a fragment of its pathway.

- CoA + apo-ACP <=> Adenosine 3-5-bisphosphate + ACP in the cytosol. CoA:apo-[acyl-carrier-protein] pantetheinephosphotransferase (EC 2.7.8.-, 2.7.8.7), encoded by DVMF_RS01450.
- ATP + PAN <=> ADP + H+ + 4-phosphopantothenate in the cytosol. ATP:pantothenate 4'-phosphotransferase (EC 2.7.1.33), encoded by DVMF_RS09135.
- CTP + L-Cysteine + 4-phosphopantothenate => PPi + CMP + 2 H+ + (R)-4'-Phosphopantothenoyl-L-cysteine in the cytosol. (R)-4'-Phosphopantothenate:L-cysteine ligase (EC 6.3.2.5), encoded by DVMF_RS10345.
- H+ + (R)-4'-Phosphopantothenoyl-L-cysteine => CO2 + Phosphopantetheine in the cytosol. N-[(R)-4'-Phosphopantothenoyl]-L-cysteine carboxy-lyase (EC 4.1.1.36), encoded by DVMF_RS10345.
- ATP + Phosphopantetheine <=> PPi + Dephospho-CoA in the cytosol. ATP:pantetheine-4'-phosphate adenylyltransferase (EC 2.7.7.3), encoded by DVMF_RS00905.
- ATP + Dephospho-CoA => ADP + CoA + H+ in the cytosol. ATP:dephospho-CoA 3'-phosphotransferase (EC 2.7.1.24), no gene assigned.
- ATP + L-Cysteine + 4-phosphopantothenate => PPi + AMP + 2 H+ + (R)-4'-Phosphopantothenoyl-L-cysteine in the cytosol. (R)-4'-Phosphopantothenate:L-cysteine ligase (EC 6.3.2.5, 6.3.2.51), encoded by DVMF_RS10345.
- NADP + Pantoate <=> NADPH + H+ + 2-Dehydropantoate in the cytosol. (R)-Pantoate:NADP+ 2-oxidoreductase (EC 1.1.1.169), encoded by DVMF_RS00805.
- H2O + 3-Methyl-2-oxobutanoate + 5-10-Methylenetetrahydrofolate <=> Tetrahydrofolate + 2-Dehydropantoate in the cytosol. 5,10-Methylenetetrahydrofolate:3-methyl-2-oxobutanoate hydroxymethyltransferase (EC 2.1.2.11), encoded by DVMF_RS14900.
- NADPH + H+ + ALCTT <=> NADP + 2,3-Dihydroxy-isovalerate in the cytosol. 2,3-Dihydroxy-3-methylbutanoate:NADP+ oxidoreductase (isomerizing) (EC 1.1.1.86), encoded by DVMF_RS00805.
- 2,3-Dihydroxy-isovalerate => H2O + 3-Methyl-2-oxobutanoate in the cytosol. 2,3-Dihydroxy-3-methylbutanoate hydro-lyase (EC 4.2.1.9), encoded by DVMF_RS10260.

Subsystem: Pantothenate and CoA biosynthesis